Citric acid cycle in Propionibacterium propionicum F0230a
Subsystem of AGORA 1.03 Propionibacterium propionicum F0230a, a genome-scale metabolic model of Propionibacterium propionicum F0230a. It holds 22 reactions and 24 genes.

reaction | equation | compartment | EC | gene rule | PMID
ACONT: Aconitase | Citrate ⇌ Isocitrate | cytosol | 4.2.1.3 | 767029.3.peg.1502 | -
ACONTb: aconitase (half-reaction B, Isocitrate hydro-lyase) | cis-Aconitate + H2O ⇌ Isocitrate | cytosol | 4.2.1.3 | g.27741.CDS.1924 and unknown gene | -
ICDHy: Isocitrate Dehydrogenase (NADP) | Isocitrate + NADP+ → 2-Oxoglutarate + CO2 + NADPH | cytosol | - | 767029.3.peg.2479 | -
OOR2r: 2-oxoglutarate synthase (rev) | CO2 + Reduced ferredoxin + Succinyl-CoA ⇌ 2-Oxoglutarate + CoA + Oxidized ferredoxin + H+ | cytosol | - | 767029.3.peg.2317 or 767029.3.peg.2318 | -
r0163c: 2-oxoglutarate dehydrogenase | 2-Oxoglutarate + H+ + Thiamine diphosphate → 3-Carboxy-1-hydroxypropyl-ThPP + CO2 | cytosol | - | g.27741.CDS.1580 | -
3CARLPDH: 3-Carboxy-1-hydroxypropyl-ThPP:lipoamide | 3-Carboxy-1-hydroxypropyl-ThPP + lipoamide ⇌ S-Succinyldihydrolipoamide + Thiamine diphosphate | cytosol | - | g.27741.CDS.1580 | -
ACONTa: aconitase (half-reaction A, Citrate hydro-lyase) | Citrate ⇌ cis-Aconitate + H2O | cytosol | 4.2.1.3 | g.27741.CDS.1924 and unknown gene | -
OAASr: Oxaloacetate synthase, reversible | Citrate + CoA + H+ ⇌ Acetyl-CoA + H2O + Oxaloacetate | cytosol | - | 767029.3.peg.1412 or 767029.3.peg.1914 | -
MDH: Malate Dehydrogenase | (S)-malate(2-) + NAD+ ⇌ H+ + NADH + Oxaloacetate | cytosol | 1.1.1.299, 1.1.1.37 | 767029.3.peg.2048 or 767029.3.peg.2902 | -
OAACLi: ITP oxaloacetate carboxy lyase adding ITP phosphoenolpyruvate forming, irreversible | ITP(3-) + Oxaloacetate → CO2 + IDP(3-) + Phosphoenolpyruvate | cytosol | - | g.27741.CDS.2627 | -
PPCKr: phosphoenolpyruvate carboxykinase | ATP + Oxaloacetate ⇌ ADP + CO2 + Phosphoenolpyruvate | cytosol | - | - | -
SUCD4: succinate dehyrdogenase | FADH2 + Ubiquinone-8 ⇌ FAD + Ubiquinol-8 | cytosol | - | (g.27741.CDS.1471 or g.27741.CDS.1174) and (g.27741.CDS.1874 or g.27741.CDS.1282) | -
FRD2: fumarate reductase | Fumarate + Menaquinol 8 → Menaquinone 8 + Succinate | cytosol | - | (767029.3.peg.1287 and 767029.3.peg.1288 and 767029.3.peg.1289) or (767029.3.peg.975 and 767029.3.peg.976 and 767029.3.peg.977) | -
SUCDimq: succinate dehydrogenase (irreversible) (menaquinone8) | Menaquinone 8 + Succinate → Fumarate + Menaquinol 8 | cytosol | - | (767029.3.peg.1287 and 767029.3.peg.1288 and 767029.3.peg.1289) or (767029.3.peg.975 and 767029.3.peg.976 and 767029.3.peg.977) | -
FRD3: fumarate reductase | 2-Demethylmenaquinol 8 + Fumarate → 2-Demethylmenaquinone 8 + Succinate | cytosol | 1.3.99.1 | (767029.3.peg.1287 and 767029.3.peg.1288 and 767029.3.peg.1289) or (767029.3.peg.975 and 767029.3.peg.976 and 767029.3.peg.977) | -
SUCD1: succinate dehydrogenase | FAD + Succinate ⇌ FADH2 + Fumarate | cytosol | 1.3.5.1 | unknown gene and (g.27741.CDS.1471 or g.27741.CDS.1174) and (g.27741.CDS.1282 or g.27741.CDS.1874) | -
FRD7: fumarate reductase | Fumarate + Ubiquinol-8 → Ubiquinone-8 + Succinate | cytosol | - | - | -
SUCDi: succinate dehydrogenase (irreversible) | Ubiquinone-8 + Succinate → Fumarate + Ubiquinol-8 | cytosol | - | (767029.3.peg.1287 and 767029.3.peg.1288 and 767029.3.peg.1289) or (767029.3.peg.975 and 767029.3.peg.976 and 767029.3.peg.977) | -
FUM: Fumarase | Fumarate + H2O ⇌ (S)-malate(2-) | cytosol | 4.2.1.2 | 767029.3.peg.1071 | -
ME1: malic enzyme (NAD) | (S)-malate(2-) + NAD+ → CO2 + NADH + pyruvate | cytosol | 1.1.1.38, 1.1.1.39 | g.27741.CDS.256 or g.27741.CDS.2882 | -
SUCOAS: succinyl-CoA synthetase (ADP-forming) | ATP + CoA + Succinate ⇌ ADP + phosphate + Succinyl-CoA | cytosol | 6.2.1.5 | - | -
r0556ci: succinyl-CoA:enzyme N6-(dihydrolipoyl)lysine S-succinyltransferase, irreversible | dihydrolipoamide + Succinyl-CoA → S-Succinyldihydrolipoamide + CoA | cytosol | - | g.27741.CDS.1580 | -

Genes: g.27741.CDS.1580, 767029.3.peg.1502, g.27741.CDS.1924, 767029.3.peg.1287, 767029.3.peg.1288, 767029.3.peg.1289, 767029.3.peg.975, 767029.3.peg.976, 767029.3.peg.977, 767029.3.peg.1071, 767029.3.peg.2479, 767029.3.peg.2048, 767029.3.peg.2902, g.27741.CDS.256, g.27741.CDS.2882, g.27741.CDS.2627, 767029.3.peg.1412, 767029.3.peg.1914, 767029.3.peg.2317, 767029.3.peg.2318, g.27741.CDS.1471, g.27741.CDS.1174, g.27741.CDS.1282, g.27741.CDS.1874